# Cardiolipin Biosynthesis CL(10:0/13:0/i-13:0/21:0) (PW178951)

Organism: Homo sapiens
Category: Metabolic

## Summary
Cardiolipin (CL) is an important component of the inner mitochondrial membrane where it constitutes about 20% of the total lipid composition. It is essential for the optimal function of numerous enzymes that are involved in mitochondrial energy metabolism (Wikipedia). Cardiolipin biosynthesis occurs mainly in the mitochondria, but there also exists an alternative synthesis route for CDP-diacylglycerol that takes place in the endoplasmic reticulum. This second route may supplement this pathway. All membrane-localized enzymes are coloured dark green in the image. First, dihydroxyacetone phosphate (or glycerone phosphate) from glycolysis is used by the cytosolic enzyme glycerol-3-phosphate dehydrogenase [NAD(+)] to synthesize sn-glycerol 3-phosphate. Second, the mitochondrial outer membrane enzyme glycerol-3-phosphate acyltransferase esterifies an acyl-group to the sn-1 position of sn-glycerol 3-phosphate to form 1-acyl-sn-glycerol 3-phosphate (lysophosphatidic acid or LPA). Third, the enzyme 1-acyl-sn-glycerol-3-phosphate acyltransferase converts LPA into phosphatidic acid (PA or 1,2-diacyl-sn-glycerol 3-phosphate) by esterifying an acyl-group to the sn-2 position of the glycerol backbone. PA is then transferred to the inner mitochondrial membrane to continue cardiolipin synthesis. Fourth, magnesium-dependent phosphatidate cytidylyltransferase catalyzes the conversion of PA into CDP-diacylglycerol. Fifth, CDP-diacylglycerol--glycerol-3-phosphate 3-phosphatidyltransferase synthesizes phosphatidylglycerophosphate (PGP). Sixth, phosphatidylglycerophosphatase and protein-tyrosine phosphatase dephosphorylates PGP to form phosphatidylglycerol (PG). Last, cardiolipin synthase catalyzes the synthesis of cardiolipin by transferring a phosphatidyl group from a second CDP-diacylglycerol to PG. It requires a divalent metal cation cofactor.

## Reactions among these elements
1. Dihydroxyacetone phosphate + NADH => Glycerol 3-phosphate + NAD; catalyst: Glycerol-3-phosphate dehydrogenase [NAD(+)], cytoplasmic (GPD1)
2. Decanoyl-CoA + Glycerol 3-phosphate => Coenzyme A + LysoPA(10:0/0:0); catalyst: Glycerol-3-phosphate acyltransferase (GPAM), glycerol-3-phosphate acyltransferase
3. LysoPA(10:0/0:0) + Tridecanoyl-CoA => Coenzyme A + PA(10:0/13:0); catalyst: 1-Acyl-sn-glycerol-3-phosphate acyltransferase epsilon

## Proteins
Glycerol-3-phosphate dehydrogenase [NAD(+)], cytoplasmic (GPD1, P21695); 1-Acyl-sn-glycerol-3-phosphate acyltransferase epsilon (AGPAT5, Q9NUQ2); Phosphatidate cytidylyltransferase 2 (CDS2, O95674); CDP-diacylglycerol--glycerol-3-phosphate 3-phosphatidyltransferase, mitochondrial (PGS1, Q32NB8); Phosphatidylglycerophosphatase and protein-tyrosine phosphatase 1 (PTPMT1, Q8WUK0); Cardiolipin synthase (CRLS1, Q9UJA2); Glycerol-3-phosphate acyltransferase

## Genes in the diagram
GPAM

## Metabolites
Coenzyme A; Cytidine monophosphate; Cytidine triphosphate; Decanoyl-CoA; Dihydroxyacetone phosphate; Glycerol 3-phosphate; Hydrogen Ion; LysoPA(10:0/0:0); NAD; NADH; PA(10:0/13:0); PG(16:0/16:0); Phosphate; Pyrophosphate; Tridecanoyl-CoA; Water

## References
PMID 16678169, PMID 21173190, PMID 22409430, PMID 18238778, PMID 16460752